One subsystem of phaeogem Ectocarpus sp2 MALE, a genome-scale metabolic model of Ectocarpus: 3 reactions and 7 genes.

reaction | equation | compartment | EC | gene rule | PMID
GTP 7,8-8,9-dihydrolase (pyrophosphate-forming) | 4 H2O + GTP -> 3 H+ + 2 phosphate + 2,5-diamino-6-(5-phospho-D-ribosylamino)pyrimidin-4(3H)-one + formate | cytosol | - | (Ecto_sp2_M_contig10850_674_1) or (Ecto_sp2_M_contig10337_281_1 and Ecto_sp2_M_contig3792_9570_1) or (Ecto_sp2_M_contig10967_762_1) or (Ecto_sp2_M_contig3792_9570_1) or (Ecto_sp2_M_contig7484_14510_1) or (Ecto_sp2_M_contig12601_1899_1) | -
2-Amino-4-hydroxy-6-(D-erythro-1,2,3-trihydroxypropyl)-7,8- | D-erythro-7,8-dihydroneopterin -> glycolaldehyde + 6-(hydroxymethyl)-7,8-dihydropterin | cytosol | - | Ecto_sp2_M_contig130_2197_1 | -
ATP:2-amino-4-hydroxy-6-hydroxymethyl-7,8-dihydropteridine | 6-(hydroxymethyl)-7,8-dihydropterin + ATP -> H+ + (7,8-dihydropterin-6-yl)methyl diphosphate + AMP | cytosol | - | Ecto_sp2_M_contig130_2197_1 | -

Genes: Ecto_sp2_M_contig10850_674_1, Ecto_sp2_M_contig10337_281_1, Ecto_sp2_M_contig3792_9570_1, Ecto_sp2_M_contig10967_762_1, Ecto_sp2_M_contig7484_14510_1, Ecto_sp2_M_contig12601_1899_1, Ecto_sp2_M_contig130_2197_1

Subsystem: 6-hydroxymethyl-dihydropterin diphosphate biosynthesis III (Chlamydia)